Nicotinate and nicotinamide metabolism in Lactobacillus crispatus DSM 20584 = JCM 1185 = ATCC 33820
Subsystem of Lactobacillus crispatus DSM 20584 = JCM 1185 (Tjmoutinho/Lactobacillus), a genome-scale metabolic model of Lactobacillus crispatus DSM 20584 = JCM 1185 = ATCC 33820. It holds 8 reactions and 7 genes.
The model file names no subsystems; reactions are grouped by the subsystem or pathway that their identifiers have in BiGG, VMH, KEGG or MetaCyc, so a group may be only a fragment of its pathway.

1. Nicotinamide amidohydrolase (rxn00938_c), EC 3.5.1.19, 3.5.1.4
   H2O + Nicotinamide => NH3 + Niacin  (cytosol)
   Genes: 1423736_._4_._peg_._194

2. Nicotinate D-ribonucleotide:diphosphate phosphoribosyltransferase (rxn01265_c), EC 2.4.2.11
   PPi + Nicotinate ribonucleotide <=> PRPP + Niacin  (cytosol)
   Genes: 1423736_._4_._peg_._43

3. Nicotinate-nucleotide:pyrophosphate phosphoribosyltransferase (carboxylating) (rxn02402_c), EC 2.4.2.19
   H+ + PRPP + Quinolinate => CO2 + PPi + Nicotinate ribonucleotide  (cytosol)
   Genes: 1423736_._4_._peg_._511

4. ATP:nicotinamide-nucleotide adenylyltransferase (rxn02155_c), EC 2.7.7.1, 2.7.7.18
   ATP + Nicotinate ribonucleotide <=> PPi + Deamido-NAD  (cytosol)
   Genes: 1423736_._4_._peg_._1101 or 1423736_._4_._peg_._1101

5. deamido-NAD+:ammonia ligase (AMP-forming) (rxn00138_c), EC 6.3.1.5, 6.3.5.1
   ATP + NH3 + Deamido-NAD => NAD + PPi + AMP + 2 H+  (cytosol)
   Genes: 1423736_._4_._peg_._44

6. ATP:N-ribosylnicotinamide 5'-phosphotransferase (rxn01671_c), EC 2.7.1.22
   ATP + N-Ribosylnicotinamide <=> ADP + H+ + Nicotinamide ribonucleotide  (cytosol)
   Genes: 1423736_._4_._peg_._1914

7. ATP:nicotinamide-nucleotide adenylyltransferase (rxn00105_c), EC 2.7.7.1, 2.7.7.18
   ATP + Nicotinamide ribonucleotide <=> NAD + PPi  (cytosol)
   Genes: 1423736_._4_._peg_._1101

8. ATP:NAD+ 2'-phosphotransferase (rxn00077_c), EC 2.7.1.23
   ATP + NAD <=> NADP + ADP + H+  (cytosol)
   Genes: 1423736_._4_._peg_._105